One subsystem of agita_genomic (mishakula-group/Dechloromonas_agitata_GSM), a genome-scale metabolic model of an organism or community that the file does not name: 5 reactions and 5 genes.

1. O-acetyl-L-homoserine:methanethiol 3-amino-3-carboxypropyltransferase, EC 2.5.1.49
   MTTL-c0 + O-Acetyl-L-homoserine-c0 => H+-c0 + L-Methionine-c0 + Acetate-c0  (cytosol)
   Genes: NZ_KI912532_1_3148521_3149789 or NZ_KI912532_1_90065_88902

2. O-acetyl-L-homoserine:hydrogen sulfide S-(3-amino-3-carboxypropyl)transferase, EC 2.5.1.49
   O-Acetyl-L-homoserine-c0 + H2S-c0 => Acetate-c0 + Homocysteine-c0  (cytosol)
   Genes: NZ_KI912532_1_3148521_3149789 or NZ_KI912532_1_90065_88902

3. 5-Methylthio-5-deoxy-D-ribose-1-phosphate ketol-isomerase, EC 5.3.1.23
   methylthioribose-1-phosphate-c0 <=> methylthioribulose-1-phosphate-c0  (cytosol)
   Genes: NZ_KI912532_1_1819393_1818320

4. O3-acetyl-L-serine:thiosulfate 2-amino-2-carboxyethyltransferase (reducing, L-cysteine-forming), EC 2.5.1.47
   H2S2O3-c0 + O-Acetyl-L-serine-c0 + trdrd-c0 => H+-c0 + Acetate-c0 + L-Cysteine-c0 + Sulfite-c0 + trdox-c0  (cytosol)
   Genes: NZ_KI912532_1_3148521_3149789 or NZ_KI912532_1_3300241_3299729 or NZ_KI912532_1_90065_88902 or NZ_KI912532_1_979589_978666

5. S-methyl-5-thioribose-1-phosphate isomerase, EC 5.3.1.23
   5-Deoxyribose-1-phosphate <=> 5-deoxy-D-ribulose-1-phosphate-c0  (cytosol)
   Genes: NZ_KI912532_1_1819393_1818320

Subsystem: S-methyl-5-thio-alpha-D-ribose 1-phosphate degradation II